119857.297 (emmamglass/Bacterial_Pathogens_GENRE_Database): Transport
Organism: Francisella tularensis subsp. holarctica
35 reactions.
The model file names no subsystems; reactions are grouped by the subsystem or pathway that their identifiers have in BiGG, VMH, KEGG or MetaCyc, so a group may be only a fragment of its pathway.

1. electrogenic potassium:proton antiport
   2 H+ [extracellular] + K+ [extracellular] <-> K+ [cytosol] + 2 H+ [cytosol]

2. manganese transport in via proton symport, EC 2.A.55.-.-
   Mn2+ [extracellular] + H+ [extracellular] <-> Mn2+ [cytosol] + H+ [cytosol]

3. Co(III) Reductase: S. oneidensis
   methymenaquinol 7 [extracellular] + 2 Co3+ [extracellular] <-> methylmenaquinone 7 [cytosol] + 2 H+ [cytosol] + 2 Co2+ [cytosol]

4. Rxnbwi-115367.Ce
   Co2+ [extracellular] + H2O [extracellular] + ATP [cytosol] <-> ADP [cytosol] + Phosphate [cytosol] + H+ [cytosol] + Co2+ [cytosol]

5. Sulfite Reductase (methylmenaquinone)
   Sulfite [extracellular] + 3 methymenaquinol 7 [extracellular] <-> 3 H2O [cytosol] + H2S [cytosol] + 3 methylmenaquinone 7 [cytosol]

6. Tetrathionate Reductase
   Tetrathionate [extracellular] + methymenaquinol 7 [extracellular] <-> 2 H2S2O3 [cytosol] + methylmenaquinone 7 [cytosol]

7. GTP/GDP translocase, mitochondrial (electroneutral)
   H+ [extracellular] <-> GDP [cytosol] + GTP [cytosol] + H+ [cytosol]

8. Trans-Rxnbwi-115525.Ce.Maizeexp.Mg+2_Mg+2
   H+ [extracellular] + Mg [extracellular] <-> H+ [cytosol] + Mg [cytosol]

9. Light_rxn_1
   2 NADPH [cytosol] + O2 [cytosol] + 14 H+ [cytosol] -> 2 H2O [extracellular] + 2 NADP [cytosol] + 12 H+ [extracellular]

10. sulfate transport exchange via proton symport
   Sulfite [extracellular] + H+ [extracellular] <-> H+ [cytosol] + Sulfite [cytosol]

11. Transport of dethiobiotin, mitochondrial
   Dethiobiotin [extracellular] <-> Dethiobiotin [cytosol]

12. Thiamine Diphosphate Transport (Plastidial Membrane)
   TPP [extracellular] <-> TPP [cytosol]

13. calcium (Ca+2) transport out via proton antiport (periplasm), EC 2.A.19.-.-
   Ca2+ [extracellular] + H+ [extracellular] <-> Ca2+ [cytosol] + H+ [cytosol]

14. Cotransport of L-histidine and H+
   2 H+ [extracellular] + 2 L-Histidine [extracellular] <-> 2 H+ [cytosol] + 2 L-Histidine [cytosol]

15. Trans-Rxnbwi-115637.Ce.Maizeexp.Thr_Thr
   H+ [extracellular] + L-Threonine [extracellular] <-> H+ [cytosol] + L-Threonine [cytosol]

16. Cotransport of L-serine and H+
   2 L-Serine [extracellular] + 2 H+ [extracellular] <-> 2 L-Serine [cytosol] + 2 H+ [cytosol]

17. Cotransport of L-leucine and H+
   2 H+ [extracellular] + 2 L-Leucine [extracellular] <-> 2 H+ [cytosol] + 2 L-Leucine [cytosol]

18. sodium independent glutamine/arginine exchange
   L-Arginine [extracellular] + L-Glutamine [extracellular] <-> L-Arginine [cytosol] + L-Glutamine [cytosol]

19. L-isoleucine transport via diffusion (extracellular to periplasm)
   L-Isoleucine [extracellular] <-> L-Isoleucine [cytosol]

20. Trans-Rxnbwi-115362.Ce.Maizeexp.Val_Val
   L-Valine [extracellular] <-> L-Valine [cytosol]

21. Trans-Rxnbwi-115637.Ce.Maizeexp.Tyr_Tyr, EC 2.A.3.1.-
   L-Tyrosine [extracellular] + H+ [extracellular] <-> H+ [cytosol] + L-Tyrosine [cytosol]

22. Cotransport of L-phenylalanine and H+
   2 L-Phenylalanine [extracellular] + 2 H+ [extracellular] <-> 2 L-Phenylalanine [cytosol] + 2 H+ [cytosol]

23. Cotransport of L-glycine and H+
   2 Glycine [extracellular] + 2 H+ [extracellular] <-> 2 Glycine [cytosol] + 2 H+ [cytosol]

24. L-Lysine Transport Out Via Proton Antiport Reversible
   L-Lysine [extracellular] + H+ [extracellular] <-> L-Lysine [cytosol] + H+ [cytosol]

25. tryptophan uptake
   L-Tryptophan [extracellular] <-> L-Tryptophan [cytosol]

26. glucose transport via diffusion (extracellular to periplasm)
   D-Glucose [extracellular] <-> D-Glucose [cytosol]

27. Asparagine/Na+ symporter
   L-Asparagine [extracellular] + Na+ [extracellular] <-> L-Asparagine [cytosol] + Na+ [cytosol]

28. Cotransport of L-methionine and H+
   2 L-Methionine [extracellular] + 2 H+ [extracellular] <-> 2 L-Methionine [cytosol] + 2 H+ [cytosol]

29. Ferric Iron Updtake (Oxidizing), Plasma Membrane
   O2 [extracellular] + 4 H+ [extracellular] + 4 Fe2+ [extracellular] <-> 2 H2O [cytosol] + 4 fe3 [cytosol]

30. Cotransport of L-cysteine and H+
   2 H+ [extracellular] + 2 L-Cysteine [extracellular] <-> 2 H+ [cytosol] + 2 L-Cysteine [cytosol]

31. Aspartate-glutamate transporter
   L-Glutamate [extracellular] + L-Aspartate [extracellular] <-> L-Glutamate [cytosol] + L-Aspartate [cytosol]

32. Chloride/Proton Antiport
   2 Cl- [extracellular] + H+ [extracellular] <-> H+ [cytosol] + 2 Cl- [cytosol]

33. Trans-Rxn0-474.Cp
   O2 [extracellular] <-> O2 [cytosol]

34. L-proline transport via diffusion (extracellular to periplasm)
   L-Proline [extracellular] <-> L-Proline [cytosol]

35. Cotransport of L-alanine and H+
   2 L-Alanine [extracellular] + 2 H+ [extracellular] <-> 2 L-Alanine [cytosol] + 2 H+ [cytosol]